Secondary transporters in an organism or community that the file does not name
Subsystem of SRR9219960.asm1 (Gibbons-Lab/2021_microbiome_course_data), a genome-scale metabolic model of an organism or community that the file does not name. It holds 7 reactions and 6 genes.
The model file names no subsystems; reactions are grouped by the subsystem or pathway that their identifiers have in BiGG, VMH, KEGG or MetaCyc, so a group may be only a fragment of its pathway.

1. ABG4t2
   4-aminobenzoate-glutamate [extracellular space] + H+ [extracellular space] => 4-aminobenzoate-glutamate [cytosol] + H+ [cytosol]
   Genes: k141_89_16 or k141_98_43

2. CELBt2
   Cellobiose [extracellular space] + H+ [extracellular space] => Cellobiose [cytosol] + H+ [cytosol]
   Genes: k141_30_17

3. GALt2_3
   Beta D-Galactose [extracellular space] + H+ [extracellular space] => Beta D-Galactose [cytosol] + H+ [cytosol]
   Genes: k141_30_17

4. GLCAt2
   Alpha D-glucose [extracellular space] + H+ [extracellular space] => Alpha D-glucose [cytosol] + H+ [cytosol]
   Genes: k141_30_17

5. D sorbitol transport in via proton symport (SBTt2)
   H+ [extracellular space] + D-Sorbitol [extracellular space] => H+ [cytosol] + D-Sorbitol [cytosol]
   Genes: k141_112_24 or k141_30_17
   MetaNetX MNXR104291

6. XANt3
   Uracil [extracellular space] + Xanthine [extracellular space] => Uracil [cytosol] + Xanthine [cytosol]
   Genes: k141_183_11

7. Major Facilitator(MFS) TCDB:2.A.18.6.3 (r1143)
   L-Aspartate [extracellular space] + Sodium [extracellular space] => L-Aspartate [cytosol] + Sodium [cytosol]
   Genes: k141_7_5
   MetaNetX MNXR96086

Genes: k141_89_16, k141_98_43, k141_30_17, k141_112_24, k141_183_11, k141_7_5